EMBL GEMs bacterium endosymbiont of Pedicinus badii PRUG: Glycolysis / Gluconeogenesis
Organism: bacterium endosymbiont of Pedicinus badii PRUG
10 reactions and 13 genes.
The model file names no subsystems; reactions are grouped by the subsystem or pathway that their identifiers have in BiGG, VMH, KEGG or MetaCyc, so a group may be only a fragment of its pathway.

- D-Glycerate 2-phosphate <=> H2O + Phosphoenolpyruvate in the cytosol. Enolase (EC 4.2.1.11), encoded by WP_080873301.1.
- ADP + H+ + Phosphoenolpyruvate => ATP + Pyruvate in the cytosol. Pyruvate kinase (EC 2.7.1.40), encoded by WP_080872276.1 or WP_080872433.1.
- CoA + NAD+ + Pyruvate => Acetyl-CoA + CO2 + NADH in the cytosol. Pyruvate dehydrogenase (EC 2.3.1.12), encoded by WP_080873272.1 and WP_080873274.1 and WP_080873276.1.
- D-Glucose 6-phosphate <=> D-Fructose 6-phosphate in the cytosol. Glucose-6-phosphate isomerase (EC 5.3.1.9), encoded by WP_080873029.1.
- ATP + D-Fructose 6-phosphate => ADP + D-Fructose 1,6-bisphosphate + H+ in the cytosol. Phosphofructokinase (EC 2.7.1.11), encoded by WP_080872833.1.
- D-Fructose 1,6-bisphosphate <=> Dihydroxyacetone phosphate + Glyceraldehyde 3-phosphate in the cytosol. Fructose-bisphosphate aldolase (EC 4.1.2.13), encoded by WP_080872697.1.
- Dihydroxyacetone phosphate <=> Glyceraldehyde 3-phosphate in the cytosol. Triose-phosphate isomerase (EC 5.3.1.1), encoded by WP_080872831.1.
- Glyceraldehyde 3-phosphate + NAD+ + Phosphate <=> 3-Phospho-D-glyceroyl phosphate + H+ + NADH in the cytosol. Glyceraldehyde-3-phosphate dehydrogenase (EC 1.2.1.59), encoded by WP_080872400.1.
- 3-Phospho-D-glycerate + ATP <=> 3-Phospho-D-glyceroyl phosphate + ADP in the cytosol. Phosphoglycerate kinase (EC 2.7.2.3), encoded by WP_080872700.1.
- D-Glycerate 2-phosphate <=> 3-Phospho-D-glycerate in the cytosol. Phosphoglycerate mutase (EC 5.4.2.12), encoded by WP_080872176.1.

Genes: WP_080873301.1, WP_080872697.1, WP_080872400.1, WP_080873272.1, WP_080873274.1, WP_080873276.1, WP_080872833.1, WP_080873029.1, WP_080872700.1, WP_080872176.1, WP_080872276.1, WP_080872433.1, WP_080872831.1